A KEGG organism pathway
Organism: Candidatus Liberibacter asiaticus gxpsy (Prokaryotes > Bacteria > Alphaproteobacteria > Liberibacter)
Derived from the reference map by orthology, which does not show that the pathway is active here.

Reactions:
- Enzyme N6-(dihydrolipoyl)lysine => Enzyme N6-(lipoyl)lysine. Enzyme N6-(dihydrolipoyl)lysine + NAD+ <=> Enzyme N6-(lipoyl)lysine + NADH + H+ (R07618, EC 1.8.1.4). Catalysed by dihydrolipoyl dehydrogenase: WSI_02590, WSI_04605.
- Acetyl-CoA + Acetoacetyl-CoA => (S)-3-Hydroxy-3-methylglutaryl-CoA. (S)-3-Hydroxy-3-methylglutaryl-CoA + CoA <=> Acetyl-CoA + H2O + Acetoacetyl-CoA (R01978, EC 2.3.3.10). Catalysed by hydroxymethylglutaryl-CoA synthase: WSI_04440.

The pathway described above: Valine, leucine and isoleucine degradation - Candidatus Liberibacter asiaticus gxpsy
KEGG pathway laa00280
Class: Metabolism > Amino acid metabolism
